SRR9221901.asm1 (Gibbons-Lab/2021_microbiome_course_data): genome-scale metabolic model of an organism or community that the file does not name
File SRR9221901.asm1.xml.gz in the GitHub repository Gibbons-Lab/2021_microbiome_course_data.
Description: This model was built with CarveMe version 1.5.1

The model has 2359 reactions, 1485 metabolites and 634 genes. Metabolites by compartment: cytosol 1026, extracellular space 240, periplasm 219.
The model file names no subsystems; reactions are grouped by the subsystem or pathway that their identifiers have in BiGG, VMH, KEGG or MetaCyc, so a group may be only a fragment of its pathway.

Subsystems (reactions, genes):
- Exchange and demand reactions: 234, 0
- Transport, Inner Membrane: 175, 104
- Transport: 150, 126
- Alternate Carbon Metabolism: 117, 104
- Nucleotide Salvage Pathway: 113, 64
- Cofactor and Prosthetic Group Biosynthesis: 97, 71
- Glycerophospholipid metabolism: 94, 18
- Fatty Acid Metabolism: 85, 9
- Transport, Outer Membrane Porin: 76, 1
- PHAs Metabolism: 73, 3
- Membrane Lipid Metabolism: 56, 16
- Nucleotide Metabolism: 44, 16
- Inorganic Ion Transport and Metabolism: 42, 44
- Amino Acid Metabolism: 41, 24
- Transport, extracellular: 39, 31
- Cell Envelope Biosynthesis: 38, 24
- Arginine and proline metabolism: 35, 23
- Reactions with no subsystem: 34, 21
- Glycolysis / Gluconeogenesis: 29, 35
- Methionine Metabolism: 28, 17
- Transport, Outer Membrane: 27, 2
- Murein Recycling: 27, 18
- Purine and Pyrimidine Biosynthesis: 25, 28
- Butanoate metabolism: 22, 15
- Valine, leucine, and isoleucine metabolism: 21, 17
- Tyrosine, Tryptophan, and Phenylalanine Metabolism: 19, 17
- Threonine and Lysine Metabolism: 17, 20
- Oxidative Phosphorylation: 17, 20
- Pyruvate metabolism: 16, 18
- Amino acids and related molecules: 16, 13
- Cofactor and Prosthetic Group Metabolism: 16, 16
- Cysteine Metabolism: 14, 10
- Transport, solvent extrusion: 14, 3
- Starch and sucrose metabolism: 13, 13
- Glycine and Serine Metabolism: 13, 16
- Carbohydrates and related molecules: 13, 8
- Histidine metabolism: 13, 12
- Pentose phosphate pathway: 13, 16
- Folate Metabolism: 12, 9
- Carbohydrate Metabolism: 11, 8
- Citric Acid Cycle: 11, 12
- Purine metabolism: 11, 7
- ATP-driven transport: 11, 16
- Xenobiotic tolerance: 11, 2
- Nitrogen metabolism: 10, 7
- Iron uptake and metabolism: 10, 7
- Murein Biosynthesis: 10, 7
- Fructose and mannose metabolism: 9, 9
- Alanine and Aspartate Metabolism: 9, 11
- Alternate Carbon and Nitrogen source, Amines and Polyamines Metabolism: 9, 3
- Secondary transporters: 9, 7
- Pyrimidine metabolism: 9, 9
- Alternate Carbon and Nitrogen source, D Amino acids Metabolism: 8, 2
- Lipids: 8, 8
- Valine, leucine and isoleucine degradation: 8, 3
- Glutamate metabolism: 8, 11
- Metabolite Repair: 8, 2
- Transport, ABC system: 7, 14
- Transport of unknown mechanism: 7, 0
- Alternate Carbon, Levulinate Metabolism: 7, 1
- Fatty Acid Degradation: 7, 5
- Vitamins and Cofactor Biosynthesis: 7, 4
- Galactose metabolism: 7, 7
- Mannan Metabolism: 7, 1
- Central Metabolism: 6, 4
- Aromatic Compounds Degradation, Nicotinic acid pathway: 6, 2
- Nucleotides: 6, 3
- Terpenoid backbone biosynthesis: 6, 3
- Polyprenyl Metabolism: 6, 2
- Nucleotides and nucleic acids: 5, 4
- Methylglyoxal Metabolism: 5, 6
- Aromatic Compound degradation: 5, 3
- PEP-dependent transporter: 5, 10
- Fatty acid activation: 5, 2
- Anaplerotic Reactions: 5, 4
- Energy Production and Conversion: 4, 3
- Selenoamino acid metabolism: 4, 2
- Redox Metabolism: 4, 4
- Phenylalanine, tyrosine and tryptophan biosynthesis: 4, 3
- Pyrimidine catabolism: 4, 3
- Fatty acid synthesis: 4, 6
- Xylan Metabolism: 4, 1
- Amino acid metabolism: Valine, Leucine and Isoleucine biosynthesis: 3, 2
- Riboflavin metabolism: 3, 3
- Lysine biosynthesis: 3, 3
- Thiamine metabolism: 3, 2
- Purine metabolism (De novo): 3, 3
- Glycine, serine and threonine metabolism: 3, 4
- Membrane bioenergetics: 3, 3
- Glyoxylate and dicarboxylate metabolism: 3, 5
- Folate biosynthesis: 3, 0
- Lysine metabolism: 3, 2
- Glyoxylate Metabolism: 3, 3
- NAD Metabolism: 3, 3
- Phenylalanine metabolism: 3, 2
- Cell Wall/Membrane/Envelope Metabolism: 3, 3
- Ubiquinone and other terpenoid-quinone biosynthesis: 2, 0
- Stickland Reaction: 2, 1
- Sulfur metabolism: 2, 1
- Pentose and glucuronate interconversions: 2, 1
- Other Amino Acid Metabolism: 2, 2
- TCA cycle: 2, 2
- Glucan Metabolism: 2, 1
- Lipid Metabolism: 2, 2
- Propanoate metabolism: 2, 2
- Alanine, aspartate and glutamate metabolism: 2, 1
- Biomass and maintenance functions: 2, 2
- Vitamin B6 metabolism: 2, 1
- Inorganic polyphosphates metabolism: 2, 1
- Aminosugar metabolism: 2, 3
- Alternate Carbon: 1, 1
- Alternate Carbon and Nitrogen source, Dipeptide Metabolism: 1, 0
- Pantothenate and CoA biosynthesis: 1, 0
- Aromatic Compounds Degradation, B Ketoadipate pathway: 1, 0
- Benzoate degradation: 1, 1
- PHB byosynthesis: 1, 1
- Aminosugars metabolism: 1, 1
- Alternate Carbon, Butanediol Metabolism: 1, 1
- Pyruvate Met: 1, 1
- Vitamins & Cofactor Biosynthesis: 1, 0
- Coenzymes and prosthetic groups: 1, 1
- Amino acid metabolism: Cysteine and Methionine metabolism: 1, 1
- IMP Biosynthesis: 1, 1
- Glycerolipid metabolism: 1, 4
- Cofactor and Prosthetic Group Biosynthesis, Pantothenate and CoA Biosynthesis: 1, 1
- Urea cycle/amino group metabolism: 1, 1
- ARG transport: 1, 1
- Cell Envelope Biosynthesis, Cellulose Metabolism: 1, 1
- Alternate Carbon and Nitrogen source, Nucleotide Metabolism: 1, 0
- Cellulose Metabolism: 1, 1
- Other function: 1, 1
- Carbon metabolism: 1, 1
- Pyrimidine Biosynthesis: 1, 1
- Alternate Carbon, Ascorbate and Aldarate Metabolism: 1, 0
- Methionine Salvage: 1, 0
- Energy Metabolism: 1, 2
- Respiratory chain: 1, 0
- Methane metabolism: 1, 2
- Phosphate and sulfur: 1, 0
- One carbon pool by folate: 1, 1
- Oxidoreduction of electron transfer metabolites: 1, 1
- Cholesterol metabolism: 1, 1
- Vitamin B12 and protoheme metabolism: 1, 0
- Phenylacetyl-CoA pathway: 1, 2
- Nitrite metabolism: 1, 1
- Teichoic acid biosynthesis: 1, 1
- Sulfite metabolism: 1, 0
- Fatty acid elongation: 1, 5
- Laminarine Metabolism: 1, 1
- Cofactor and Prosthetic Group Biosynthesis, Terpenoid backbone biosynthesis: 1, 1
- Cofactor biosynthesis: Folate biosynthesis: 1, 1
- Nicotinate and nicotinamide metabolism: 1, 1
- Other: 1, 0
- Aromatic Compounds Degradation, Phenylacetyl CoA Catabolom: 1, 0
- CoA Biosynthesis: 1, 1
- Translation: 1, 1
- Tetrahydrobiopterin: 1, 1
- Raffinose Metabolism: 1, 1
- Alternate Carbon source: 1, 1
- Glycogen and sucrose metabolism: 1, 1
- Tryptophan metabolism: 1, 2
- Amino sugar and nucleotide sugar metabolism: 1, 1
- Peptidoglycan Metabolism: 1, 1
- Channel-type facilitator: 1, 2

Biomass reaction Biomass reaction: 0.000223 10-Formyltetrahydrofolate + 0.513689 L-Alanine + 0.000223 S-Adenosyl-L-methionine + 0.295792 L-Arginine + 0.241055 L-Asparagine + 0.241055 L-Aspartate + 54.1248 ATP + 0.005205 Calcium + 0.005205 Chloride + 0.000576 Coenzyme A + 0.0001 Co2+ + 0.133508 CTP + 0.000709 Copper + 0.09158 L-Cysteine + 0.026166 DATP + 0.027017 DCTP + 0.027017 DGTP + 0.026166 DTTP + 0.000223 Flavin adenine dinucleotide oxidized + 0.006715 Fe2+ + 0.007808 Iron (Fe3+) + 0.26316 L-Glutamine + 0.26316 L-Glutamate + 0.612638 Glycine + 0.215096 GTP + 48.6015 H2O + 0.094738 L-Histidine + 0.290529 L-Isoleucine + 0.195193 Potassium + 0.450531 L-Leucine + 0.343161 L-Lysine + 0.153686 L-Methionine + 0.008675 Magnesium + 0.000223 5,10-Methylenetetrahydrofolate + 0.000691 Manganese + 0.0001 Menaquinol 8 + 0.001831 Nicotinamide adenine dinucleotide + 0.000447 Nicotinamide adenine dinucleotide phosphate + 0.185265 L-Phenylalanine + 0.221055 L-Proline + 0.000223 Pyridoxal 5'-phosphate + 0.000223 Riboflavin C17H20N4O6 + 0.215792 L-Serine + 0.004338 Sulfate + 0.000223 5,6,7,8-Tetrahydrofolate + 0.000223 Thiamine diphosphate + 0.253687 L-Threonine + 0.056843 L-Tryptophan + 0.137896 L-Tyrosine + 0.1 Undecaprenyl-diphospho-N-acetylmuramoyl-(N-acetylglucosamine)-L-ala-D-glu-meso-2,6-diaminopimeloyl-D-ala-D-ala + 0.144104 UTP + 0.423162 L-Valine + 0.000341 Zinc => 53.95 ADP + 53.95 H+ + 53.9457 Phosphate + 0.773903 Diphosphate